# Cardiolipin Biosynthesis CL(18:1(9Z)/18:4(6Z,9Z,12Z,15Z)/18:0/18:0) (SMP0653431)

Organism: Rattus norvegicus
Category: Metabolite Pathway / Metabolic
Propagated by homology from SMP0214990

## Summary
Cardiolipin (CL) is an important component of the inner mitochondrial membrane where it constitutes about 20% of the total lipid composition. It is essential for the optimal function of numerous enzymes that are involved in mitochondrial energy metabolism (Wikipedia). Cardiolipin biosynthesis occurs mainly in the mitochondria, but there also exists an alternative synthesis route for CDP-diacylglycerol that takes place in the endoplasmic reticulum. This second route may supplement this pathway. All membrane-localized enzymes are coloured dark green in the image. First, dihydroxyacetone phosphate (or glycerone phosphate) from glycolysis is used by the cytosolic enzyme glycerol-3-phosphate dehydrogenase [NAD(+)] to synthesize sn-glycerol 3-phosphate. Second, the mitochondrial outer membrane enzyme glycerol-3-phosphate acyltransferase esterifies an acyl-group to the sn-1 position of sn-glycerol 3-phosphate to form 1-acyl-sn-glycerol 3-phosphate (lysophosphatidic acid or LPA). Third, the enzyme 1-acyl-sn-glycerol-3-phosphate acyltransferase converts LPA into phosphatidic acid (PA or 1,2-diacyl-sn-glycerol 3-phosphate) by esterifying an acyl-group to the sn-2 position of the glycerol backbone. PA is then transferred to the inner mitochondrial membrane to continue cardiolipin synthesis. Fourth, magnesium-dependent phosphatidate cytidylyltransferase catalyzes the conversion of PA into CDP-diacylglycerol. Fifth, CDP-diacylglycerol--glycerol-3-phosphate 3-phosphatidyltransferase synthesizes phosphatidylglycerophosphate (PGP). Sixth, phosphatidylglycerophosphatase and protein-tyrosine phosphatase dephosphorylates PGP to form phosphatidylglycerol (PG). Last, cardiolipin synthase catalyzes the synthesis of cardiolipin by transferring a phosphatidyl group from a second CDP-diacylglycerol to PG. It requires a divalent metal cation cofactor.

## References
PMID 15057822, PMID 22673903, PMID 15489334, PMID 15632090